Metabolic pathways - Syngnathoides biaculeatus (alligator pipefish) (part 11 of 12)
KEGG pathway sbia01100
Organism: Syngnathoides biaculeatus (alligator pipefish) (Eukaryotes > Animals > Fishes > other Teleostei)
Projected from a reference pathway through KEGG orthologs, so not all of it need apply to this organism.

Further reactions
- N-Methylhistamine <=> Methylimidazole acetaldehyde. N-Methylhistamine + H2O + Oxygen <=> Methylimidazole acetaldehyde + Ammonia + Hydrogen peroxide (R04674, EC 1.4.3.22, 1.4.3.4). Catalysed by monoamine oxidase: maoa; diamine oxidase: aoc1.
- Methylimidazole acetaldehyde <=> Methylimidazoleacetic acid. Methylimidazole acetaldehyde + NAD+ + H2O <=> Methylimidazoleacetic acid + NADH + H+ (R04996, EC 1.2.1.5). Catalysed by aldehyde dehydrogenase (NAD(P)+): aldh3b4, aldh3b1.
- 5alpha-Pregnane-3,20-dione <=> Progesterone. 5alpha-Pregnane-3,20-dione + NADP+ <=> Progesterone + NADPH + H+ (R02208, EC 1.3.1.22). Catalysed by 3-oxo-5-alpha-steroid 4-dehydrogenase 1: srd5a1; 3-oxo-5-alpha-steroid 4-dehydrogenase 2: srd5a2b; 3-oxo-5-alpha-steroid 4-dehydrogenase 3 / polyprenol reductase: srd5a3.
- Prostaglandin H2 <=> Prostaglandin G2. Prostaglandin H2 + Acceptor + H2O <=> Prostaglandin G2 + Reduced acceptor (R00073, EC 1.14.99.1). Catalysed by prostaglandin-endoperoxide synthase 1: pdcl (133491148), ptgs1 (133499686); prostaglandin-endoperoxide synthase 2: ptgs2b (133503955).
- Prostaglandin G2 <=> Arachidonate. Arachidonate + 2 Oxygen <=> Prostaglandin G2 (R01590, EC 1.14.99.1). Catalysed by prostaglandin-endoperoxide synthase 1: pdcl, ptgs1; prostaglandin-endoperoxide synthase 2: ptgs2b.
- Arachidonate <=> Phosphatidylcholine. Phosphatidylcholine + H2O <=> 1-Acyl-sn-glycero-3-phosphocholine + Arachidonate (R01317, EC 3.1.1.4). Catalysed by secretory phospholipase A2: 133491212, pla2g1b, pla2g12a, 133506459, pla2g12b, pla2g10; phospholipase B1, membrane-associated: 133496578, si:dkey-177p2.18, 133512919; cytosolic phospholipase A2: pla2g4ab, 133510263, 133510264; calcium-independent phospholipase A2: pla2g6; HRAS-like suppressor 3: plaat1l, rarres3.
- 12(S)-HPETE <=> Hepoxilin A3 (R07039, EC 5.4.4.7). Catalysed by hydroperoxy icosatetraenoate dehydratase/isomerase: 133496367, 133496972.
- 12(S)-HPETE <=> Hepoxilin B3 (R07040, EC 5.4.4.7). Catalysed by hydroperoxy icosatetraenoate dehydratase/isomerase: 133496367, 133496972.
- Arachidonate <=> 8(S)-HPETE. Arachidonate + Oxygen <=> 8(S)-HPETE (R07053, EC 1.13.11.-). Catalysed by arachidonate 15-lipoxygenase (second type) / 8-lipoxygenase (S-type): 133505975, 133505976.
- Prostaglandin H2 <=> Prostaglandin I2 (R02267, EC 5.3.99.4). Catalysed by prostacyclin synthase: 133507610, ptgis (133507860).
- Prostaglandin D2 <=> Prostaglandin H2. Prostaglandin H2 <=> Prostaglandin D2 (R02266, EC 5.3.99.2). Catalysed by prostaglandin-H2 D-isomerase: 133492708.
- Thromboxane A2 <=> Prostaglandin H2. Prostaglandin H2 <=> Thromboxane A2 (R02268, EC 5.3.99.5). Catalysed by thromboxane-A synthase: tbxas1 (133501863).
- Nicotinamide-beta-riboside <=> Nicotinamide. Nicotinamide-beta-riboside + Orthophosphate <=> Nicotinamide + alpha-D-Ribose 1-phosphate (R02294, EC 2.4.2.1). Catalysed by purine-nucleoside phosphorylase: pnp5a, pnp6, pnp4a, 133511309.
- Nicotinamide-beta-riboside <=> Nicotinamide D-ribonucleotide. Nicotinamide D-ribonucleotide + H2O <=> Nicotinamide-beta-riboside + Orthophosphate (R02323, EC 3.1.3.5). Catalysed by 5'-nucleotidase: nt5c2l1, 133495572, 133496496, nt5c1aa, 133502758, nt5c2b, 133512959; 5'-nucleotidase: nt5e.
- Nicotinamide D-ribonucleotide <=> NAD+. NAD+ + H2O <=> AMP + Nicotinamide D-ribonucleotide (R00103, EC 3.6.1.22, 3.6.1.9). Catalysed by ectonucleotide pyrophosphatase/phosphodiesterase family member 1/3: enpp1, 133503110; NAD+ diphosphatase: nudt13, nudt12.
- Nicotinamide D-ribonucleotide <=> NAD+. ATP + Nicotinamide D-ribonucleotide <=> Diphosphate + NAD+ (R00137, EC 2.7.7.1, 2.7.7.18). Catalysed by nicotinamide mononucleotide adenylyltransferase: nmnat1, nmnat2, nmnat3.
- Nicotinamide D-ribonucleotide <=> Nicotinamide. Nicotinamide D-ribonucleotide + Diphosphate <=> Nicotinamide + 5-Phospho-alpha-D-ribose 1-diphosphate (R01271, EC 2.4.2.12). Catalysed by nicotinamide phosphoribosyltransferase: nampt1 (133493419).
- Nicotinamide-beta-riboside <=> Nicotinamide D-ribonucleotide. ATP + Nicotinamide-beta-riboside <=> ADP + Nicotinamide D-ribonucleotide (R02324, EC 2.7.1.22). Catalysed by nicotinamide/nicotinate riboside kinase: mibp2, nmrk1, mibp, 133510450.
- Bilirubin <=> Bilirubin beta-diglucuronide. 2 UDP-glucuronate + Bilirubin <=> 2 UDP + Bilirubin beta-diglucuronide (R02389, EC 2.4.1.17). Catalysed by glucuronosyltransferase: 133491599, ugt5g1, 133498130, 133498131, 133498132, 133498940, 133499688, 133502742, 133510491, 133512112, 133512272.
- Bilirubin <=> Biliverdin. Bilirubin + NAD+ <=> Biliverdin + NADH + H+ (R02391, EC 1.3.1.24). Catalysed by biliverdin reductase: blvra (133511069); biliverdin reductase / flavin reductase: blvrb (133504585).
- Bilirubin <=> Biliverdin. Bilirubin + NADP+ <=> Biliverdin + NADPH + H+ (R02393, EC 1.3.1.24). Catalysed by biliverdin reductase: blvra; biliverdin reductase / flavin reductase: blvrb.
- Cysteamine <=> Hypotaurine. Cysteamine + Oxygen <=> Hypotaurine (R02467, EC 1.13.11.19). Catalysed by cysteamine dioxygenase: adoa (133495762), adob (133509706).
- Deoxycytidine <=> Deoxyuridine. Deoxycytidine + H2O <=> Deoxyuridine + Ammonia (R02485, EC 3.5.4.5). Catalysed by cytidine deaminase: cdab; cytidine deaminase: cdadc1.
- Deoxyuridine <=> dUMP. ATP + Deoxyuridine <=> ADP + dUMP (R02099, EC 2.7.1.21). Catalysed by thymidine kinase: 133504739, tk1.
- Deoxyuridine <=> dUMP. dUMP + H2O <=> Deoxyuridine + Orthophosphate (R02102, EC 3.1.3.5, 3.1.3.89). Catalysed by 5'-nucleotidase: nt5c2l1, 133495572, 133496496, nt5c1aa, 133502758, nt5c2b, 133512959; 5'-deoxynucleotidase: hddc2; 5'-nucleotidase: nt5e.
- Deoxyuridine <=> Uracil. Deoxyuridine + Orthophosphate <=> Uracil + 2-Deoxy-D-ribose 1-phosphate (R02484, EC 2.4.2.3, 2.4.2.4, 2.4.2.1). Catalysed by uridine phosphorylase: upp1, 133511803; thymidine phosphorylase: tymp; purine-nucleoside phosphorylase: pnp5a, pnp6, pnp4a, 133511309.
- (R)-Lactaldehyde <=> Methylglyoxal. (R)-Lactaldehyde + NAD+ <=> Methylglyoxal + NADH + H+ (R02527, EC 1.1.1.79). Catalysed by glyoxylate/hydroxypyruvate reductase: grhprb, grhpra.
- (R)-S-Lactoylglutathione <=> Methylglyoxal. (R)-S-Lactoylglutathione <=> Glutathione + Methylglyoxal (R02530, EC 4.4.1.5). Catalysed by lactoylglutathione lyase: 133492050, glo1 (133498310).
- Prostaglandin F2alpha <=> Prostaglandin E2. Prostaglandin F2alpha + NADP+ <=> Prostaglandin E2 + NADPH + H+ (R02581, EC 1.1.1.184, 1.1.1.189). Catalysed by carbonyl reductase 1: cbr1.
- Prostaglandin E2 <=> Prostaglandin H2. Prostaglandin H2 <=> Prostaglandin E2 (R02265, EC 5.3.99.3). Catalysed by microsomal prostaglandin-E synthase 2: ptgesl (133499931); microsomal prostaglandin-E synthase 1: ptges (133490489); cytosolic prostaglandin-E synthase: ptges3b (133513055).
- N-Trimethyl-2-aminoethylphosphonate <=> CMP-N-trimethyl-2-aminoethylphosphonate. CTP + N-Trimethyl-2-aminoethylphosphonate <=> Diphosphate + CMP-N-trimethyl-2-aminoethylphosphonate (R02590, EC 2.7.7.15). Catalysed by choline-phosphate cytidylyltransferase: 133491890, pcyt1ba, pcyt1aa.
- CMP-N-trimethyl-2-aminoethylphosphonate <=> Diacylglyceryl-N-trimethyl-2-aminoethylphosphonate. CMP-N-trimethyl-2-aminoethylphosphonate + 1,2-Diacyl-sn-glycerol <=> CMP + Diacylglyceryl-N-trimethyl-2-aminoethylphosphonate (R04922, EC 2.7.8.2). Catalysed by diacylglycerol cholinephosphotransferase: chpt1, 133493563; choline/ethanolamine phosphotransferase: cept1b.
- beta-D-Fructose 2,6-bisphosphate <=> beta-D-Fructose 6-phosphate. beta-D-Fructose 2,6-bisphosphate + H2O <=> beta-D-Fructose 6-phosphate + Orthophosphate (R02731, EC 3.1.3.46). Catalysed by 6-phosphofructo-2-kinase / fructose-2,6-biphosphatase 3: pfkfb3 (133493609); fructose-2,6-bisphosphatase: tigara (133502286).
- beta-D-Fructose 6-phosphate <=> alpha-D-Glucose 6-phosphate. alpha-D-Glucose 6-phosphate <=> beta-D-Fructose 6-phosphate (R02740, EC 5.3.1.9). Catalysed by glucose-6-phosphate isomerase: gpib, 133511997.
- 2-Deoxy-D-ribose 1-phosphate <=> 2-Deoxy-D-ribose 5-phosphate (R02749, EC 5.4.2.7). Catalysed by phosphoglucomutase / phosphopentomutase: pgm2.
- 2-Deoxy-D-ribose 5-phosphate <=> D-Glyceraldehyde 3-phosphate. 2-Deoxy-D-ribose 5-phosphate <=> D-Glyceraldehyde 3-phosphate + Acetaldehyde (R01066, EC 4.1.2.4). Catalysed by deoxyribose-phosphate aldolase: dera (133493424).
- 2-Deoxy-D-ribose 5-phosphate <=> Deoxyribose. 2-Deoxy-D-ribose 5-phosphate + ADP <=> Deoxyribose + ATP (R02750, EC 2.7.1.15). Catalysed by ribokinase: rbks.
- (3R)-3-Hydroxyacyl-[acyl-carrier protein] <=> trans-2,3-Dehydroacyl-[acyl-carrier protein]. (3R)-3-Hydroxyacyl-[acyl-carrier protein] <=> trans-2,3-Dehydroacyl-[acyl-carrier protein] + H2O (R10208, EC 4.2.1.-). Catalysed by 3-hydroxyacyl-thioester dehydratase, animal type: 133506958.
- P1,P4-Bis(5'-xanthosyl) tetraphosphate <=> XTP. P1,P4-Bis(5'-xanthosyl) tetraphosphate + H2O <=> XTP + Xanthosine 5'-phosphate (R02805, EC 3.6.1.17). Catalysed by bis(5'-nucleosidyl)-tetraphosphatase: nudt2.
- XTP <=> Xanthosine 5'-phosphate. XTP + H2O <=> Xanthosine 5'-phosphate + Diphosphate (R02720, EC 3.6.1.66). Catalysed by XTP/dITP diphosphohydrolase: itpa.
- 21-Deoxycortisol <=> Cortisol. 21-Deoxycortisol + [Reduced NADPH---hemoprotein reductase] + Oxygen <=> Cortisol + [Oxidized NADPH---hemoprotein reductase] + H2O (R02838, EC 1.14.14.16). Catalysed by steroid 21-monooxygenase: cyp21a2.
- 5-Hydroxyindoleacetaldehyde <=> Serotonin. Serotonin + H2O + Oxygen <=> 5-Hydroxyindoleacetaldehyde + Ammonia + Hydrogen peroxide (R02908, EC 1.4.3.4). Catalysed by monoamine oxidase: maoa.
- Pantetheine <=> Pantetheine 4'-phosphate. ATP + Pantetheine <=> ADP + Pantetheine 4'-phosphate (R02971, EC 2.7.1.33). Catalysed by type II pantothenate kinase: pank2.
- Leukotriene B4 <=> Leukotriene A4. Leukotriene A4 + H2O <=> Leukotriene B4 (R03057, EC 3.3.2.6). Catalysed by leukotriene-A4 hydrolase: lta4h (133493224).
- Leukotriene A4 <=> 5(S)-HPETE. 5(S)-HPETE <=> Leukotriene A4 + H2O (R03058, EC 1.13.11.34). Catalysed by arachidonate 5-lipoxygenase: alox5a (133509411), 133510141.
- 5(S)-HPETE <=> Arachidonate. Arachidonate + Oxygen <=> 5(S)-HPETE (R01595, EC 1.13.11.34). Catalysed by arachidonate 5-lipoxygenase: alox5a, 133510141.
- 5(S)-HPETE <=> 5(S)-HETE. 2 Glutathione + 5(S)-HPETE <=> Glutathione disulfide + 5(S)-HETE + H2O (R07034, EC 1.11.1.12). Catalysed by phospholipid-hydroperoxide glutathione peroxidase: gpx4a, 133511306.
- 3-Mercaptolactate <=> Mercaptopyruvate. 3-Mercaptolactate + NAD+ <=> Mercaptopyruvate + NADH + H+ (R03104, EC 1.1.1.27). Catalysed by L-lactate dehydrogenase: ldhba, ldha.
- N-Formyl-L-aspartate <=> L-Aspartate. N-Formyl-L-aspartate + H2O <=> Formate + L-Aspartate (R00526, EC 3.5.1.15). Catalysed by aspartoacylase: aspa.
- 4-Trimethylammoniobutanal <=> 4-Trimethylammoniobutanoate. 4-Trimethylammoniobutanal + NAD+ + H2O <=> 4-Trimethylammoniobutanoate + NADH + H+ (R03283, EC 1.2.1.3, 1.2.1.47). Catalysed by aldehyde dehydrogenase (NAD+): aldh3a2b, 133501484, 133501485, 133504480, aldh16a1; aldehyde dehydrogenase family 9 member A1: aldh9a1a.1, aldh9a1b; aldehyde dehydrogenase family 7 member A1: aldh7a1.
- 4-Trimethylammoniobutanoate <=> Carnitine. 4-Trimethylammoniobutanoate + 2-Oxoglutarate + Oxygen <=> Carnitine + Succinate + CO2 (R02397, EC 1.14.11.1). Catalysed by gamma-butyrobetaine dioxygenase: bbox1 (133498419).
- Pseudouridine <=> Pseudouridine 5'-phosphate. ATP + Pseudouridine <=> ADP + Pseudouridine 5'-phosphate (R03315, EC 2.7.1.83). Catalysed by pseudouridylate synthase / pseudouridine kinase: zgc:136858.
- D-myo-Inositol 1,3-bisphosphate <=> Inositol 1-phosphate. D-myo-Inositol 1,3-bisphosphate + H2O <=> Inositol 1-phosphate + Orthophosphate (R03330, EC 3.1.3.64). Catalysed by myotubularin: mtm1.
- Protein lysine <=> Procollagen 5-hydroxy-L-lysine. Protein lysine + 2-Oxoglutarate + Oxygen <=> Procollagen 5-hydroxy-L-lysine + Succinate + CO2 (R03376, EC 1.14.11.4). Catalysed by procollagen-lysine,2-oxoglutarate 5-dioxygenase 1: plod1a (133511948); procollagen-lysine,2-oxoglutarate 5-dioxygenase 2: plod2 (133492910); lysyl hydroxylase/galactosyltransferase/glucosyltransferase: plod3 (133494654).
- Procollagen 5-hydroxy-L-lysine <=> 5-(D-Galactosyloxy)-L-lysine-procollagen. UDP-alpha-D-galactose + Procollagen 5-hydroxy-L-lysine <=> UDP + 5-(D-Galactosyloxy)-L-lysine-procollagen (R03380, EC 2.4.1.50). Catalysed by collagen beta-1,O-galactosyltransferase: cercam (133491095), colgalt2b (133504034), 133505932, colgalt1a (133514324); lysyl hydroxylase/galactosyltransferase/glucosyltransferase: plod3.
- L-Hydroxylysine <=> 5-Phosphooxy-L-lysine. GTP + L-Hydroxylysine <=> GDP + 5-Phosphooxy-L-lysine (R03378, EC 2.7.1.81). Catalysed by hydroxylysine kinase: hykk.2 (133503436).
- 5-Phosphooxy-L-lysine <=> L-2-Aminoadipate 6-semialdehyde. 5-Phosphooxy-L-lysine + H2O <=> L-2-Aminoadipate 6-semialdehyde + Ammonia + Orthophosphate (R10270, EC 4.2.3.134). Catalysed by 5-phosphonooxy-L-lysine phospho-lyase: phykpl (133508339).
- 1-(1-Alkenyl)-sn-glycero-3-phosphoethanolamine <=> sn-Glycero-3-phosphoethanolamine. 1-(1-Alkenyl)-sn-glycero-3-phosphoethanolamine + H2O <=> Aldehyde + sn-Glycero-3-phosphoethanolamine (R03415, EC 3.3.2.2). Catalysed by alkenylglycerophosphocholine hydrolase: tmem86a (133501645), tmem86b (133514315).
- N6,N6,N6-Trimethyl-L-lysine <=> (3S)-3-Hydroxy-N6,N6,N6-trimethyl-L-lysine. N6,N6,N6-Trimethyl-L-lysine + 2-Oxoglutarate + Oxygen <=> (3S)-3-Hydroxy-N6,N6,N6-trimethyl-L-lysine + Succinate + CO2 (R03451, EC 1.14.11.8). Catalysed by trimethyllysine dioxygenase: tmlhe (133491724).
- 1D-myo-Inositol 3,4,5,6-tetrakisphosphate <=> 1D-myo-Inositol 1,3,4,5,6-pentakisphosphate. ATP + 1D-myo-Inositol 3,4,5,6-tetrakisphosphate <=> ADP + 1D-myo-Inositol 1,3,4,5,6-pentakisphosphate (R03479, EC 2.7.1.134). Catalysed by inositol-1,3,4-trisphosphate 5/6-kinase / inositol-tetrakisphosphate 1-kinase: 133504913, itpk1b.
- Phylloquinone <=> Vitamin K1 epoxide. Phylloquinone + Oxidized dithiothreitol + H2O <=> Vitamin K1 epoxide + Dithiothreitol (R03511, EC 1.17.4.4). Catalysed by vitamin-K-epoxide reductase (warfarin-sensitive): vkorc1l1 (133491556), vkorc1 (133496041).
- Vitamin K1 epoxide <=> Phylloquinol. Gla protein + Vitamin K1 epoxide + H2O <=> Gla protein precursor + Phylloquinol + CO2 + Oxygen (R05144, EC 4.1.1.90). Catalysed by vitamin K-dependent gamma-carboxylase: ggcx (133490654).
- 2-Hydroxyglutarate <=> 2-Oxoglutarate. 2-Hydroxyglutarate + FAD <=> 2-Oxoglutarate + FADH2 (R03534, EC 1.1.99.2). Catalysed by 2-hydroxyglutarate dehydrogenase: l2hgdh (133513614).
- Carbamate <=> Carbamoyl phosphate. ATP + Carbamate <=> ADP + Carbamoyl phosphate (R01395, EC 6.3.5.5). Catalysed by carbamoyl-phosphate synthase / aspartate carbamoyltransferase / dihydroorotase: cad.
- L-Selenocysteine <=> L-Alanine + Hydrogen selenide. L-Selenocysteine + Reduced acceptor <=> Hydrogen selenide + L-Alanine + Acceptor (R03599, EC 4.4.1.16). Catalysed by selenocysteine lyase: scly (133503397).
- Hydrogen selenide <=> Selenophosphoric acid. ATP + Hydrogen selenide + H2O <=> AMP + Selenophosphoric acid + Orthophosphate (R03595, EC 2.7.9.3). Catalysed by selenide, water dikinase: sephs1 (133502734), sephs3 (133512318).
- Selenophosphoric acid <=> L-Selenocysteinyl-tRNA(Sec). O-Phosphoseryl-tRNA(Sec) + Selenophosphoric acid + H2O <=> L-Selenocysteinyl-tRNA(Sec) + 2 Orthophosphate (R08224, EC 2.9.1.2). Catalysed by O-phospho-L-seryl-tRNASec:L-selenocysteinyl-tRNA synthase: sepsecs (133494796).
- Linoleate <=> Phosphatidylcholine. Phosphatidylcholine + H2O <=> 1-Acyl-sn-glycero-3-phosphocholine + Linoleate (R07064, EC 3.1.1.4). Catalysed by secretory phospholipase A2: 133491212, pla2g1b, pla2g12a, 133506459, pla2g12b, pla2g10; phospholipase B1, membrane-associated: 133496578, si:dkey-177p2.18, 133512919; cytosolic phospholipase A2: pla2g4ab, 133510263, 133510264; calcium-independent phospholipase A2: pla2g6; HRAS-like suppressor 3: plaat1l, rarres3.
- Glutaminyl-tRNA <=> L-Glutamine. ATP + L-Glutamine + tRNA(Gln) <=> AMP + Diphosphate + Glutaminyl-tRNA (R03652, EC 6.1.1.18). Catalysed by glutaminyl-tRNA synthetase: qars1 (133507038).
- L-Dopachrome <=> 5,6-Dihydroxyindole-2-carboxylate (R03673, EC 5.3.3.12). Catalysed by dopachrome tautomerase: dct (133511828).
- 5,6-Dihydroxyindole-2-carboxylate <=> 5,6-Indolequinone-2-carboxylic acid. 2 5,6-Dihydroxyindole-2-carboxylate + Oxygen <=> 2 5,6-Indolequinone-2-carboxylic acid + 2 H2O (R08965, EC 1.14.18.-). Catalysed by tyrosinase-related protein 1: 133494565, tyrp1b (133506075).
- 5,6-Dihydroxyindole <=> Indole-5,6-quinone. 2 5,6-Dihydroxyindole + Oxygen <=> 2 Indole-5,6-quinone + 2 H2O (R04884, EC 1.14.18.1). Catalysed by tyrosinase: 133491776, tyr.
- Aminoacetone <=> Methylglyoxal. Aminoacetone + H2O + Oxygen <=> Methylglyoxal + Ammonia + Hydrogen peroxide (R02529, EC 1.4.3.21, 1.4.3.4). Catalysed by monoamine oxidase: maoa; primary-amine oxidase: aoc2.
- Linoleoyl-CoA <=> gamma-Linolenoyl-CoA. Linoleoyl-CoA + 2 Ferrocytochrome b5 + Oxygen + 2 H+ <=> gamma-Linolenoyl-CoA + 2 Ferricytochrome b5 + 2 H2O (R03814, EC 1.14.19.3). Catalysed by acyl-CoA 6-desaturase (Delta-6 desaturase): fads2 (133502004).
- Phylloquinone <=> Phylloquinol. Phylloquinone + NADH + H+ <=> Phylloquinol + NAD+ (R03816, EC 1.6.5.2). Catalysed by NAD(P)H dehydrogenase (quinone): nqo1, 133512010.
- Tryparedoxin <=> Tryparedoxin disulfide. 2'-Deoxyribonucleoside diphosphate + Tryparedoxin disulfide + H2O <=> Ribonucleoside diphosphate + Tryparedoxin (R08363, EC 1.17.4.1). Catalysed by ribonucleoside-diphosphate reductase subunit M1: rrm1; ribonucleoside-diphosphate reductase subunit M2: 133496318, 133497016.
- Protein lysine <=> Protein N6-methyl-L-lysine. Protein lysine + S-Adenosyl-L-methionine <=> Protein N6-methyl-L-lysine + S-Adenosyl-L-homocysteine (R03875, EC 2.1.1.354, 2.1.1.355, 2.1.1.356, 2.1.1.357, 2.1.1.359, 2.1.1.360, 2.1.1.361, 2.1.1.364, 2.1.1.367, 2.1.1.370, 2.1.1.371, 2.1.1.60). Catalysed by [histone H3]-lysine9 N-methyltransferase (ecotropic virus integration site 1 protein): mecom (133504313); [histone H3]-lysine4 N-trimethyltransferase ASH1L: 133500492, ash1l (133504115); [histone H3]-lysine4 N-trimethyltransferase MLL1: kmt2a (133505393); [histone H3]-lysine4 N-trimethyltransferase MLL2: kmt2d (133505432); [histone H3]-lysine4 N-trimethyltransferase MLL3: 133492394, kmt2cb (133510581); [histone H3]-lysine4 N-trimethyltransferase MLL5: kmt2e (133493738); [histone H3]-lysine9 N-trimethyltransferase SUV39H: suv39h1a (133511861); [histone H3]-lysine9 N-trimethyltransferase EHMT: ehmt2 (133499359), ehmt1a (133499564), ehmt1b (133515238); [histone H3]-lysine4 N-trimethyltransferase SETD1: setd1ba (133490972), setd1a (133513990); [histone H3]-lysine36 N-trimethyltransferase: setd2 (133500905); [histone H3]-lysine36 N-dimethyltransferase NSD2: nsd2 (133513471); [histone H3]-lysine4 N-dimethyltransferase / [histone H3]-lysine27 N-dimethyltransferase: nsd3 (133499069); [histone H3]-lysine4/36 N-trimethyltransferase SMYD: 133491043, 133496452, smyd3 (133498038), smyd2a (133498326), smyd1b (133499899); [histone H3]-lysine79 N-trimethyltransferase: dot1l (133503425); [histone H4]-lysine20 N-methyltransferase SETD8: kmt5aa (133490551), kmt5ab (133499651); [histone H3]-lysine27 N-trimethyltransferase EZH2: ezh2 (133492409); [histone H3]-lysine4 N-methyltransferase: setd7 (133509122); [histone H3]-lysine9 N-trimethyltransferase PRDM2: prdm2b (133507420), prdm2a (133508626); [histone H3]-lysine36 N-dimethyltransferase SETMAR: setmar (133506980); [histone H3]-lysine4 N-trimethyltransferase MLL4: kmt2ba (133499114), kmt2bb (133500576); [histone H3]-lysine36 N-dimethyltransferase NSD1: nsd1b (133492276), nsd1a (133509200); [histone H3]-lysine27 N-trimethyltransferase EZH1: ezh1 (133514174); [histone H3]-lysine9 N-trimethyltransferase SETDB2: setdb2 (133505065); calmodulin-lysine N-methyltransferase: camkmt (133509522); [histone H4]-lysine20 N-methyltransferase PRDM6: prdm6 (133498922); [histone H3]-lysine4 N-trimethyltransferase PRDM7/9: 133497559; [histone H3]-lysine9 N-methyltransferase: prdm16 (133508680).
- Protein N6-methyl-L-lysine <=> Protein N6,N6-dimethyl-L-lysine. S-Adenosyl-L-methionine + Protein N6-methyl-L-lysine <=> S-Adenosyl-L-homocysteine + Protein N6,N6-dimethyl-L-lysine (R04866, EC 2.1.1.354, 2.1.1.355, 2.1.1.356, 2.1.1.357, 2.1.1.359, 2.1.1.360, 2.1.1.362, 2.1.1.370, 2.1.1.371, 2.1.1.60). Catalysed by [histone H3]-lysine4 N-trimethyltransferase ASH1L: 133500492, ash1l; [histone H3]-lysine4 N-trimethyltransferase MLL1: kmt2a; [histone H3]-lysine4 N-trimethyltransferase MLL2: kmt2d; [histone H3]-lysine4 N-trimethyltransferase MLL3: 133492394, kmt2cb; [histone H3]-lysine4 N-trimethyltransferase MLL5: kmt2e; [histone H3]-lysine9 N-trimethyltransferase SUV39H: suv39h1a; [histone H3]-lysine9 N-trimethyltransferase EHMT: ehmt2, ehmt1a, ehmt1b; [histone H3]-lysine4 N-trimethyltransferase SETD1: setd1ba, setd1a; [histone H3]-lysine36 N-trimethyltransferase: setd2; [histone H3]-lysine36 N-dimethyltransferase NSD2: nsd2; [histone H3]-lysine4 N-dimethyltransferase / [histone H3]-lysine27 N-dimethyltransferase: nsd3; [histone H3]-lysine4/36 N-trimethyltransferase SMYD: 133491043, 133496452, smyd3, smyd2a, smyd1b; [histone H3]-lysine79 N-trimethyltransferase: dot1l; [histone H4]-N-methyl-L-lysine20 N-methyltransferase: kmt5b (133498667), kmt5c (133514330); [histone H3]-lysine27 N-trimethyltransferase EZH2: ezh2; [histone H3]-lysine9 N-trimethyltransferase PRDM2: prdm2b, prdm2a; [histone H3]-lysine36 N-dimethyltransferase SETMAR: setmar; [histone H3]-lysine4 N-trimethyltransferase MLL4: kmt2ba, kmt2bb; [histone H3]-lysine36 N-dimethyltransferase NSD1: nsd1b, nsd1a; [histone H3]-lysine27 N-trimethyltransferase EZH1: ezh1; [histone H3]-lysine9 N-trimethyltransferase SETDB2: setdb2; calmodulin-lysine N-methyltransferase: camkmt; [histone H3]-lysine4 N-trimethyltransferase PRDM7/9: 133497559.
- Protein N6,N6-dimethyl-L-lysine <=> Protein N6,N6,N6-trimethyl-L-lysine. S-Adenosyl-L-methionine + Protein N6,N6-dimethyl-L-lysine <=> S-Adenosyl-L-homocysteine + Protein N6,N6,N6-trimethyl-L-lysine (R04867, EC 2.1.1.354, 2.1.1.355, 2.1.1.356, 2.1.1.359, 2.1.1.360, 2.1.1.366, 2.1.1.60). Catalysed by [histone H3]-lysine4 N-trimethyltransferase ASH1L: 133500492, ash1l; [histone H3]-lysine4 N-trimethyltransferase MLL1: kmt2a; [histone H3]-lysine4 N-trimethyltransferase MLL2: kmt2d; [histone H3]-lysine4 N-trimethyltransferase MLL3: 133492394, kmt2cb; [histone H3]-lysine4 N-trimethyltransferase MLL5: kmt2e; [histone H3]-lysine9 N-trimethyltransferase SUV39H: suv39h1a; [histone H3]-lysine9 N-trimethyltransferase EHMT: ehmt2, ehmt1a, ehmt1b; [histone H3]-N6,N6-dimethyl-lysine9 N-methyltransferase: setdb1b (133501043); [histone H3]-lysine4 N-trimethyltransferase SETD1: setd1ba, setd1a; [histone H3]-lysine36 N-trimethyltransferase: setd2; [histone H3]-lysine36 N-dimethyltransferase NSD2: nsd2; [histone H3]-lysine4 N-dimethyltransferase / [histone H3]-lysine27 N-dimethyltransferase: nsd3; [histone H3]-lysine4/36 N-trimethyltransferase SMYD: 133491043, 133496452, smyd3, smyd2a, smyd1b; [histone H3]-lysine79 N-trimethyltransferase: dot1l; [histone H3]-lysine27 N-trimethyltransferase EZH2: ezh2; [histone H3]-lysine9 N-trimethyltransferase PRDM2: prdm2b, prdm2a; [histone H3]-lysine4 N-trimethyltransferase MLL4: kmt2ba, kmt2bb; [histone H3]-lysine36 N-dimethyltransferase NSD1: nsd1b, nsd1a; [histone H3]-lysine27 N-trimethyltransferase EZH1: ezh1; [histone H3]-lysine9 N-trimethyltransferase SETDB2: setdb2; calmodulin-lysine N-methyltransferase: camkmt; [histone H3]-lysine4 N-trimethyltransferase PRDM7/9: 133497559.
- Glutaminyl-tRNA <=> L-Glutamyl-tRNA(Gln). Glutaminyl-tRNA + L-Glutamate + Orthophosphate + ADP <=> L-Glutamyl-tRNA(Gln) + L-Glutamine + ATP + H2O (R03905, EC 6.3.5.7). Catalysed by aspartyl-tRNA(Asn)/glutamyl-tRNA(Gln) amidotransferase subunit A: qrsl1 (133512997); aspartyl-tRNA(Asn)/glutamyl-tRNA(Gln) amidotransferase subunit B: gatb (133505922); aspartyl-tRNA(Asn)/glutamyl-tRNA(Gln) amidotransferase subunit C: gatc (133499539).
- Chondroitin <=> Dermatan (R04104, EC 5.1.3.19). Catalysed by chondroitin-glucuronate 5-epimerase: 133492987, dse (133496478).
- 3-Hydroxyisovaleryl-CoA <=> 3-Methylcrotonyl-CoA. 3-Hydroxyisovaleryl-CoA <=> 3-Methylcrotonyl-CoA + H2O (R04137, EC 4.2.1.17). Catalysed by enoyl-CoA hydratase: echs1; enoyl-CoA hydratase / 3-hydroxyacyl-CoA dehydrogenase / 3,2-trans-enoyl-CoA isomerase: ehhadh; enoyl-CoA hydratase / long-chain 3-hydroxyacyl-CoA dehydrogenase: hadhaa, hadhab.
- 2-Acyl-1-alkyl-sn-glycero-3-phosphate <=> 1-Alkyl-2-acylglycerol. 2-Acyl-1-alkyl-sn-glycero-3-phosphate + H2O <=> 1-Alkyl-2-acylglycerol + Orthophosphate (R04162, EC 3.1.3.4). Catalysed by phospholipid phosphatase: plpp1a, 133499349, plpp3, plpp2b, 133506071, 133510820, 133512985, ppap2d.
- Globoside <=> alpha-D-Galactosyl-(1->4)-beta-D-galactosyl-(1->4)-beta-D-glucosyl-(1<->1)-ceramide. alpha-D-Galactosyl-(1->4)-beta-D-galactosyl-(1->4)-beta-D-glucosyl-(1<->1)-ceramide + N-Acetyl-D-galactosamine <=> Globoside + H2O (R04184, EC 3.2.1.52). Catalysed by hexosaminidase: hexb.
- alpha-D-Galactosyl-(1->4)-beta-D-galactosyl-(1->4)-beta-D-glucosyl-(1<->1)-ceramide <=> Lactosylceramide. alpha-D-Galactosyl-(1->4)-beta-D-galactosyl-(1->4)-beta-D-glucosyl-(1<->1)-ceramide + H2O <=> D-Galactose + Lactosylceramide (R03618, EC 3.2.1.22). Catalysed by alpha-galactosidase: gla.
- (2S,3S)-3-Hydroxy-2-methylbutanoyl-CoA <=> 2-Methylacetoacetyl-CoA. (2S,3S)-3-Hydroxy-2-methylbutanoyl-CoA + NAD+ <=> 2-Methylacetoacetyl-CoA + NADH + H+ (R04203, EC 1.1.1.178, 1.1.1.35). Catalysed by 3-hydroxyacyl-CoA dehydrogenase: hadh; enoyl-CoA hydratase / 3-hydroxyacyl-CoA dehydrogenase / 3,2-trans-enoyl-CoA isomerase: ehhadh; 3-hydroxyacyl-CoA dehydrogenase / 3-hydroxy-2-methylbutyryl-CoA dehydrogenase: hsd17b10 (133505115).
- (2S,3S)-3-Hydroxy-2-methylbutanoyl-CoA <=> 2-Methylbut-2-enoyl-CoA. (2S,3S)-3-Hydroxy-2-methylbutanoyl-CoA <=> 2-Methylbut-2-enoyl-CoA + H2O (R04204, EC 4.2.1.17). Catalysed by enoyl-CoA hydratase: echs1; enoyl-CoA hydratase / 3-hydroxyacyl-CoA dehydrogenase / 3,2-trans-enoyl-CoA isomerase: ehhadh; enoyl-CoA hydratase / long-chain 3-hydroxyacyl-CoA dehydrogenase: hadhaa, hadhab.
- 2-Methylbut-2-enoyl-CoA <=> (S)-2-Methylbutanoyl-CoA. (S)-2-Methylbutanoyl-CoA + Acceptor <=> 2-Methylbut-2-enoyl-CoA + Reduced acceptor (R03172, EC 1.3.8.1, 1.3.8.5, 1.3.8.7). Catalysed by butyryl-CoA dehydrogenase: acads; acyl-CoA dehydrogenase: acadm; short-chain 2-methylacyl-CoA dehydrogenase: acadsb.
- 2-Aminoethylphosphonate <=> CMP-2-aminoethylphosphonate. CTP + 2-Aminoethylphosphonate <=> Diphosphate + CMP-2-aminoethylphosphonate (R04247, EC 2.7.7.14). Catalysed by ethanolamine-phosphate cytidylyltransferase: pcyt2, 133514999.
- CMP-2-aminoethylphosphonate <=> Diacylglyceryl-2-aminoethylphosphonate. CMP-2-aminoethylphosphonate + 1,2-Diacyl-sn-glycerol <=> CMP + Diacylglyceryl-2-aminoethylphosphonate (R04920, EC 2.7.8.1). Catalysed by ethanolaminephosphotransferase: selenoi; choline/ethanolamine phosphotransferase: cept1b.
- trans-3-Hydroxy-L-proline <=> 1-Pyrroline-2-carboxylate. trans-3-Hydroxy-L-proline <=> 1-Pyrroline-2-carboxylate + H2O (R04374, EC 4.2.1.77). Catalysed by trans-L-3-hydroxyproline dehydratase: 133496727.
- 1-(1-Alkenyl)-sn-glycero-3-phosphoethanolamine <=> O-1-Alk-1-enyl-2-acyl-sn-glycero-3-phosphoethanolamine. Acyl-CoA + 1-(1-Alkenyl)-sn-glycero-3-phosphoethanolamine <=> CoA + O-1-Alk-1-enyl-2-acyl-sn-glycero-3-phosphoethanolamine (R04413, EC 2.3.1.121). Catalysed by lysophospholipid acyltransferase: lpcat4.
- O-1-Alk-1-enyl-2-acyl-sn-glycero-3-phosphoethanolamine <=> 1-Alkyl-2-acylglycerophosphoethanolamine. 1-Alkyl-2-acylglycerophosphoethanolamine + 2 Ferrocytochrome b5 + Oxygen + 2 H+ <=> O-1-Alk-1-enyl-2-acyl-sn-glycero-3-phosphoethanolamine + 2 Ferricytochrome b5 + 2 H2O (R04571, EC 1.14.19.77). Catalysed by plasmanylethanolamine desaturase: peds1a (133502650), peds1b (133514899).
- O-1-Alk-1-enyl-2-acyl-sn-glycero-3-phosphoethanolamine <=> 1-Alkenyl-2-acylglycerol. O-1-Alk-1-enyl-2-acyl-sn-glycero-3-phosphoethanolamine + CMP <=> 1-Alkenyl-2-acylglycerol + CDP-ethanolamine (R07384, EC 2.7.8.1). Catalysed by ethanolaminephosphotransferase: selenoi; choline/ethanolamine phosphotransferase: cept1b.
- O-1-Alk-1-enyl-2-acyl-sn-glycero-3-phosphoethanolamine <=> 2-Acyl-1-(1-alkenyl)-sn-glycero-3-phosphate. O-1-Alk-1-enyl-2-acyl-sn-glycero-3-phosphoethanolamine + H2O <=> 2-Acyl-1-(1-alkenyl)-sn-glycero-3-phosphate + Ethanolamine (R07385, EC 3.1.4.4). Catalysed by phospholipase D1/2: pld2, 133492883, pld1a; phospholipase D3/4: pld3, pld7, 133513714.
- Phosphatidylinositol-3,4,5-trisphosphate <=> 1-Phosphatidyl-D-myo-inositol 4,5-bisphosphate. Phosphatidylinositol-3,4,5-trisphosphate + H2O <=> 1-Phosphatidyl-D-myo-inositol 4,5-bisphosphate + Orthophosphate (R04513, EC 3.1.3.67). Catalysed by phosphatidylinositol-3,4,5-trisphosphate 3-phosphatase and dual-specificity protein phosphatase PTEN: ptenb, ptena.
- Phosphatidylinositol-3,4,5-trisphosphate <=> 1-Phosphatidyl-D-myo-inositol 4,5-bisphosphate. ATP + 1-Phosphatidyl-D-myo-inositol 4,5-bisphosphate <=> ADP + Phosphatidylinositol-3,4,5-trisphosphate (R04545, EC 2.7.1.153). Catalysed by phosphatidylinositol-4,5-bisphosphate 3-kinase catalytic subunit alpha/beta/delta: zgc:158659 (133494888), 133503582, pik3cb (133504670), pik3cd (133508096), 133510830; phosphatidylinositol-4,5-bisphosphate 3-kinase catalytic subunit gamma: pik3cg (133493472).
- D-Galactosyl-N-acetyl-D-galactosaminyl-(N-acetylneuraminyl)-D-galactosyl-D-glucosylceramide <=> N-Acetyl-D-galactosaminyl-(N-acetylneuraminyl)-D-galactosyl-D-glucosylceramide. D-Galactosyl-N-acetyl-D-galactosaminyl-(N-acetylneuraminyl)-D-galactosyl-D-glucosylceramide + H2O <=> N-Acetyl-D-galactosaminyl-(N-acetylneuraminyl)-D-galactosyl-D-glucosylceramide + D-Galactose (R04633, EC 3.2.1.23). Catalysed by beta-galactosidase: glb1.
- N-Acetyl-D-galactosaminyl-(N-acetylneuraminyl)-D-galactosyl-D-glucosylceramide <=> GM3. N-Acetyl-D-galactosaminyl-(N-acetylneuraminyl)-D-galactosyl-D-glucosylceramide + H2O <=> GM3 + N-Acetyl-D-galactosamine (R04586, EC 3.2.1.52). Catalysed by hexosaminidase: hexb.
- GM3 <=> Lactosylceramide. Lactosylceramide + N-Acetylneuraminate <=> GM3 + H2O (R03491, EC 3.2.1.18). Catalysed by sialidase-1: neu1; sialidase-2/3/4: 133491847, neu4.
- 17alpha,21-Dihydroxy-5beta-pregnane-3,11,20-trione <=> Cortisone. 17alpha,21-Dihydroxy-5beta-pregnane-3,11,20-trione + NADP+ <=> Cortisone + NADPH + H+ (R02893, EC 1.3.1.3). Catalysed by 3-oxo-5-beta-steroid 4-dehydrogenase: 133493503, 133502247.
- Dihydrocortisol <=> Cortisol. Dihydrocortisol + NADP+ <=> Cortisol + NADPH + H+ (R02841, EC 1.3.1.3). Catalysed by 3-oxo-5-beta-steroid 4-dehydrogenase: 133493503, 133502247.
